Bifidobacterium shunt in an organism or community that the file does not name
Subsystem of BPE_RA8 (Devlin-Moyer/macaw), a genome-scale metabolic model of an organism or community that the file does not name. It holds 10 reactions and 12 genes.

1. phosphoglycerate kinase;3-phosphoglycerate kinase, EC 2.7.2.3
   ATP + 3-phospho-D-glycerate <=> ADP + 3-phospho-D-glyceroyl-phosphate  (system)
   Genes: BP0801 or BP1001

2. glyceraldehyde-3-phosphate dehydrogenase;glyceraldehyde 3-phosphate dehydrogenase;NAD+-dependent glyceraldehyde-3-phosphate dehydrogenase;NAD-dependent glyceraldehyde-3-phosphate dehydrogenase, EC 1.2.1.12
   D-glyceraldehyde 3-phosphate + NAD+ + phosphate <=> 3-phospho-D-glyceroyl-phosphate + NADH + H+  (system)
   Genes: BP1000

3. transaldolase, EC 2.2.1.2
   Sedoheptulose7-phosphate + D-glyceraldehyde 3-phosphate <=> D-erythrose 4-phosphate + beta-D-fructofuranose 6-phosphate  (system)
   Genes: BP1451

4. phosphoglucose isomerase;glucose-6-phosphate isomerase;Glucose-6-phosphate isomerase;glucose 6-phosphate isomerase;phosphohexose isomerase, EC 5.3.1.9
   D-glucose-6-phosphate <=> beta-D-fructofuranose 6-phosphate  (system)
   Genes: BP3142

5. sedoheptulose-7-phosphate:D-glyceraldehyde-3-phosphate glycoaldehyde transferase;transketolase, EC 2.2.1.1
   Sedoheptulose7-phosphate + D-glyceraldehyde 3-phosphate <=> ribose-5-phosphate + D-xylulose 5-phosphate  (system)
   Genes: BP0999

6. ribose-5-phosphate isomerase A;ribose 5-phosphate isomerase, EC 5.3.1.6
   ribose-5-phosphate <=> D-ribulose 5-phosphate  (system)
   Genes: BP2339

7. ribulose phosphate 3-epimerase;ribulose-phosphate 3-epimerase;pentose-5-phosphate 3-epimerase, EC 5.1.3.1
   D-ribulose 5-phosphate <=> D-xylulose 5-phosphate  (system)
   Genes: BP3266

8. enolase;phosphoglycerate enolase;phosphopyruvate hydratase, EC 4.2.1.11
   2-phospho-D-glycerate <=> phosphoenolpyruvate + H2O  (system)
   Genes: BP2386

9. pyruvate kinase, EC 2.7.1.40
   ADP + phosphoenolpyruvate + H+ => ATP + pyruvate  (system)
   Genes: BP3333

10. acetate kinase, EC 2.7.2.1
   acetate + ATP <=> acetyl phosphate + ADP  (system)
   Genes: BP0702 or BP1003